One subsystem of KBase model GCF_000341355.1, a genome-scale metabolic model of Bartonella australis AUST/NH1: 13 reactions and 5 genes.
The model file names no subsystems; reactions are grouped by the subsystem or pathway that their identifiers have in BiGG, VMH, KEGG or MetaCyc, so a group may be only a fragment of its pathway.

- 4-Hydroxybenzoate + Solanesyl diphosphate <=> PPi + H+ + Nonaprenyl-4-hydroxybenzoate in the cytosol. solanesyl-diphosphate:4-hydroxybenzoate nonaprenyltransferase (EC 2.5.1.39), encoded by BANH1_RS01865. KEGG R07273.
- 2-Oxoglutarate + L-Tyrosine <=> L-Glutamate + p-hydroxyphenylpyruvate in the cytosol. L-Tyrosine:2-oxoglutarate aminotransferase (EC 2.6.1.1, 2.6.1.5, 2.6.1.57), encoded by BANH1_RS04645. KEGG R00734.
- 4-Hydroxybenzoate + Farnesylfarnesylgeraniol => PPi + H+ + 3-Octaprenyl-4-hydroxybenzoate in the cytosol. all-trans-octaprenyl-diphosphate:4-hydroxybenzoate 3-octaprenyltransferase (EC 2.5.1.-, 2.5.1.39), encoded by BANH1_RS01865. KEGG R05615.
- H+ + 3-Octaprenyl-4-hydroxybenzoate => CO2 + 2-Octaprenylphenol in the cytosol. 3-octaprenyl-4-hydroxybenzoate carboxy-lyase (EC 4.1.1.-), no gene assigned. KEGG R04986.
- NADPH + O2 + H+ + 2-Octaprenylphenol => H2O + NADP + 2-Octaprenyl-6-hydroxyphenol in the cytosol. rxn03394 (EC 1.14.13.-), encoded by BANH1_RS00175. KEGG R04987.
- S-Adenosyl-L-methionine + 2-Octaprenyl-6-hydroxyphenol <=> S-Adenosyl-homocysteine + H+ + 2-Octaprenyl-6-methoxyphenol in the cytosol. S-adenosyl-L-methionine:3-(all-trans-octaprenyl)benzene-1,2-diol 2-O-methyltransferase (EC 2.1.1.222), encoded by BANH1_RS01750. KEGG R04988.
- S-Adenosyl-L-methionine + 2-Octaprenyl-3-methyl-5-hydroxy-6-methoxy-1,4-benzoquinone <=> S-Adenosyl-homocysteine + H+ + Ubiquinone-8 in the cytosol. 3-demethylubiquinone-9 3-o-methyltransferase (EC 2.1.1.64), encoded by BANH1_RS01750. KEGG R05614.
- Chorismate => Isochorismate in the cytosol. Chorismate hydroxymutase (EC 5.4.4.2, 5.4.99.6), no gene assigned. KEGG R01717.
- S-Adenosyl-L-methionine + 2-Octaprenyl-6-methoxy-1,4-benzoquinone => S-Adenosyl-homocysteine + H+ + 2-Octaprenyl-3-methyl-6-methoxy-1,4-benzoquinone in the cytosol. rxn03397_c0 (EC 2.1.1.201), no gene assigned. KEGG R04990.
- NADPH + O2 + H+ + 2-Octaprenyl-3-methyl-6-methoxy-1,4-benzoquinone => H2O + NADP + 2-Octaprenyl-3-methyl-5-hydroxy-6-methoxy-1,4-benzoquinone in the cytosol. 2-Octaprenyl-3-methyl-6-methoxy-1,4-benzoquinone ,NADPH2:oxygen oxidoreductase (EC 1.14.13.-), encoded by BANH1_RS06505. KEGG R06146.
- SHCHC => H2O + Succinylbenzoate in the cytosol. (1R,6R)-6-hydroxy-2-succinylcyclohexa-2,4-diene-1-carboxylate hydrolyase (2-succinylbenzoate-forming) (EC 4.2.1.113), no gene assigned. KEGG R04031.
- ATP + CoA + Succinylbenzoate => PPi + AMP + H+ + Succinylbenzoyl-CoA in the cytosol. O-Succinylbenzoate:CoA ligase (AMP-forming) (EC 6.2.1.26), no gene assigned. KEGG R04030.
- Succinylbenzoyl-CoA => CoA + 1-4-Dihydroxy-2-naphthoate in the cytosol. O-Succinylbenzoyl-CoA 1,4-dihydroxy-2-naphthoate-lyase (EC 4.1.3.36), no gene assigned. KEGG R04150.

Genes: BANH1_RS01750, BANH1_RS01865, BANH1_RS04645, BANH1_RS06505, BANH1_RS00175

Subsystem: Ubiquinone and other terpenoid-quinone biosynthesis